Fructose and mannose metabolism in Bacillus toyonensis
Subsystem of 155322.0 (lanl/friendlyNets), a genome-scale metabolic model of Bacillus toyonensis. It holds 3 reactions and 3 genes.
The model file names no subsystems; reactions are grouped by the subsystem or pathway that their identifiers have in BiGG, VMH, KEGG or MetaCyc, so a group may be only a fragment of its pathway.

1. ATP:D-fructose-1-phosphate 6-phosphotransferase, EC 2.7.1.56
   ATP + D-fructose-1-phosphate => ADP + H+ + D-fructose-1,6-bisphosphate  (cytosol)
   Genes: QHA18831.1

2. D-Fructose 1-phosphate D-glyceraldehyde-3-phosphate-lyase, EC 4.1.2.13
   D-fructose-1-phosphate <=> D-Glyceraldehyde + Glycerone-phosphate  (cytosol)
   Genes: QHA20397.1

3. D-Mannose 6-phosphate 1,6-phosphomutase, EC 5.4.2.8
   D-mannose-6-phosphate <=> D-Mannose1-phosphate  (cytosol)
   Genes: QHA19423.1